styrene degradation in an organism or community that the file does not name
Subsystem of metaCycRxns (SysBioChalmers/RAVEN), a genome-scale metabolic model of an organism or community that the file does not name. It holds 3 reactions.

- Styrene + FADH2 + O2 => (2S)-2-phenyloxirane + FAD + H+ + H2O. NSMOA (EC 1.14.14.11), no gene assigned.
- (2S)-2-phenyloxirane => alpha-Tolualdehyde. epoxystyrene isomerase, no gene assigned. PMID 9172343.
- NAD + alpha-Tolualdehyde + H2O <=> NADH + 2-phenylacetate + 2 H+. Phenylacetaldehyde:NAD+ oxidoreductase (EC 1.2.1.39), no gene assigned.